Path2Models BMID000000141220: Carbon fixation pathways in prokaryotes
Organism: Escherichia coli O81 (strain ED1a)
29 reactions and 83 genes.
The model assigns no subsystems; reactions are grouped by the KEGG pathway of their KEGG reaction, so a group may be only a fragment of its pathway. Arrows are two-way because the pipeline did not curate directions.

1. Succinate:CoA ligase (ADP-forming), EC 6.2.1.4, 6.2.1.5
   ADP + phosphate + succinyl-CoA(5-) <=> CoA + succinate(2-) + ATP  (intracellular)
   Genes: ECED1_0697 or ECED1_0698 or ECED1_4773 or ECED1_4774
   KEGG R00405

2. Succinate:(acceptor) oxidoreductase, EC 1.3.5.1, 1.3.99.1
   H(+) + succinate(2-) + FAD <=> H(+) + FADH2 + fumarate(2-)  (intracellular)
   Genes: ECED1_0691 or ECED1_0692 or ECED1_0693 or ECED1_0694 or ECED1_4940 or ECED1_4941 or ECED1_4942 or ECED1_4943
   KEGG R00408

3. (S)-malate hydro-lyase (fumarate-forming), EC 4.2.1.2
   H2O + fumarate(2-) <=> (S)-malate  (intracellular)
   Genes: ECED1_1810 or ECED1_1811 or ECED1_4855 or MetaCyc_GJCU_1831_MONOMER or MetaCyc_GJCU_1832_MONOMER or MetaCyc_GJCU_4900_MONOMER
   KEGG R01082

4. (S)-malate:NAD+ oxidoreductase, EC 1.1.1.299, 1.1.1.37, 1.1.1.38
   H(+) + NADH(2-) + oxaloacetate <=> NAD(+) + (S)-malate  (intracellular)
   Genes: ECED1_3886 or MetaCyc_GJCU_3936_MONOMER
   KEGG R00342

5. succinyl-CoA:malate CoA-transferase, EC 2.8.3.-
   succinyl-CoA(5-) + (S)-malate <=> (S)-malyl-CoA + succinate(2-)  (intracellular)
   Genes: ECED1_0697 or ECED1_0698 or ECED1_4773 or ECED1_4774
   KEGG R00406

6. (3S)-3-carboxy-3-hydroxypropanoyl-CoA glyoxylate-lyase (acetyl-CoA-forming), EC 4.1.3.24
   acetyl-CoA(4-) + glyoxylate <=> (S)-malyl-CoA  (intracellular)
   KEGG R00473

7. (S)-3-Hydroxybutanoyl-CoA:NAD+ oxidoreductase, EC 1.1.1.157, 1.1.1.211, 1.1.1.35
   H(+) + NADH(2-) + acetoacetyl-CoA(4-) <=> (S)-3-hydroxybutanoyl-CoA(4-) + NAD(+)  (intracellular)
   Genes: ECED1_2804 or ECED1_4548
   KEGG R01975

8. (S)-3-Hydroxybutanoyl-CoA hydro-lyase, EC 4.2.1.-, 4.2.1.116, 4.2.1.17, 4.2.1.55
   H2O + crotonoyl-CoA(4-) <=> (S)-3-hydroxybutanoyl-CoA(4-)  (intracellular)
   Genes: ECED1_2804 or ECED1_4548
   KEGG R03026

9. 5-methyltetrahydrofolate:NAD+ oxidoreductase, EC 1.5.1.20
   H(+) + NADH(2-) + (6R)-5,10-methylenetetrahydrofolate <=> 5-methyltetrahydrofolate(2-) + NAD(+)  (intracellular)
   Genes: ECED1_4647 or MetaCyc_GJCU_4690_MONOMER
   KEGG R07168

10. isocitrate hydro-lyase (cis-aconitate-forming), EC 4.2.1.3
   H2O + cis-aconitate(3-) <=> isocitrate(3-)  (intracellular)
   Genes: ECED1_0122 or ECED1_0735
   KEGG R01900

11. Isocitrate:NADP+ oxidoreductase (decarboxylating), EC 1.1.1.42
   CO(2) + 2-oxoglutarate + NADPH <=> NADP(+) + isocitrate(3-)  (intracellular)
   Genes: ECED1_1280
   KEGG R00267

12. 3-hydroxypropionate:NADP+ oxidoreductase, EC 1.1.1.-, 1.1.1.298
   H(+) + 3-oxopropanoate + NADPH <=> NADP(+) + 3-hydroxypropanoate  (intracellular)
   Genes: ECED1_1667 or ECED1_1164
   KEGG R09289

13. 3-oxopropanoate:NADP+ oxidoreductase (CoA-malonylating), EC 1.2.1.-, 1.2.1.18, 1.2.1.75
   H(+) + malonyl-CoA(5-) + NADPH <=> CoA + 3-oxopropanoate + NADP(+)  (intracellular)
   Genes: ECED1_0300
   KEGG R00740

14. 5,10-methylenetetrahydrofolate:NADP+ oxidoreductase, EC 1.5.1.5
   (6R)-5,10-methylenetetrahydrofolate + NADP(+) <=> (6R)-5,10-methenyltetrahydrofolate + NADPH  (intracellular)
   Genes: ECED1_0549 or MetaCyc_GJCU_553_MONOMER
   KEGG R01220

15. 5,10-Methenyltetrahydrofolate 5-hydrolase (decyclizing), EC 3.5.4.9, 6.3.4.3
   H2O + (6R)-5,10-methenyltetrahydrofolate <=> H(+) + 10-formyltetrahydrofolate(2-)  (intracellular)
   Genes: ECED1_0549 or MetaCyc_GJCU_553_MONOMER
   KEGG R01655

16. Formate:tetrahydrofolate ligase (ADP-forming), EC 3.5.4.9, 6.3.4.3
   ATP + formate + (6S)-5,6,7,8-tetrahydrofolate <=> 10-formyltetrahydrofolate(2-) + ADP + phosphate  (intracellular)
   Genes: ECED1_2054 or ECED1_2924 or ECED1_4713 or MetaCyc_GJCU_553_MONOMER
   KEGG R00943

17. formate:NADP+ oxidoreductase, EC 1.2.1.2, 1.2.1.43
   formate + NADP(+) <=> CO(2) + NADPH  (intracellular)
   Genes: ECED1_1624 or ECED1_1626 or ECED1_1627 or ECED1_4595 or ECED1_4596 or ECED1_4597 or ECED1_4812
   KEGG R00134

18. phosphate:oxaloacetate carboxy-lyase (adding phosphate;phosphoenolpyruvate-forming), EC 4.1.1.31
   H(+) + oxaloacetate + phosphate <=> CO(2) + H2O + phosphoenolpyruvate  (intracellular)
   Genes: ECED1_4661 or ECED1_4063
   KEGG R00345

19. pyruvate:ferredoxin 2-oxidoreductase (CoA-acetylating), EC 1.2.7.-, 1.2.7.1
   H(+) + CO(2) + reduced ferredoxin + acetyl-CoA(4-) <=> CoA + oxidized ferredoxin + pyruvate  (intracellular)
   Genes: ECED1_0118 or ECED1_0119 or ECED1_0120 or ECED1_0787 or ECED1_0930 or ECED1_3461 or ECED1_3779 or ECED1_4656 or ECED1_4772 or ECED1_1561
   KEGG R01196

20. 2-oxoglutarate:ferredoxin oxidoreductase (decarboxylating), EC 1.2.7.3
   2 H(+) + CO(2) + 2 reduced ferredoxin + succinyl-CoA(5-) <=> CoA + 2 oxidized ferredoxin + 2-oxoglutarate  (intracellular)
   Genes: ECED1_0120 or ECED1_0695 or ECED1_0696 or ECED1_4771 or ECED1_4772
   KEGG R01197

21. ATP:pyruvate,water phosphotransferase, EC 2.7.9.2
   H2O + pyruvate + ATP <=> 2 H(+) + AMP + phosphoenolpyruvate + phosphate  (intracellular)
   Genes: ECED1_1904 or ECED1_1875 or ECED1_2059 or MetaCyc_GJCU_1927_MONOMER
   KEGG R00199

22. citrate hydro-lyase (cis-aconitate-forming), EC 4.2.1.3, 4.2.1.4
   H2O + cis-aconitate(3-) <=> citrate  (intracellular)
   Genes: ECED1_0122 or ECED1_0735 or MetaCyc_GJCU_127_MONOMER
   KEGG R01325

23. acetyl-CoA:oxaloacetate C-acetyltransferase [(pro-S)-carboxymethyl-forming, ADP-phosphorylating], EC 2.3.3.8, 4.1.3.6
   CoA + citrate + ATP <=> acetyl-CoA(4-) + oxaloacetate + ADP + phosphate  (intracellular)
   Genes: ECED1_0689 or ECED1_0612 or ECED1_0613 or ECED1_0614
   KEGG R00352

24. Acetate:CoA ligase (AMP-forming), EC 6.2.1.1
   diphosphate(3-) + AMP + acetyl-CoA(4-) <=> CoA + acetate + ATP  (intracellular)
   Genes: ECED1_4797 or MetaCyc_GJCU_4844_MONOMER
   KEGG R00235

25. ATP:acetate phosphotransferase, EC 2.7.2.1, 2.7.2.15
   acetyl phosphate(2-) + ADP <=> acetate + ATP  (intracellular)
   Genes: ECED1_2760 or MetaCyc_GJCU_2080_MONOMER or MetaCyc_GJCU_2791_MONOMER or MetaCyc_GJCU_3499_MONOMER or MetaCyc_GJCU_3826_MONOMER
   KEGG R00315

26. Acetyl-CoA:acetyl-CoA C-acetyltransferase, EC 2.3.1.16, 2.3.1.9
   CoA + acetoacetyl-CoA(4-) <=> 2 acetyl-CoA(4-)  (intracellular)
   Genes: ECED1_2691 or ECED1_3301
   KEGG R00238

27. acetyl-CoA:phosphate acetyltransferase, EC 2.3.1.8
   CoA + acetyl phosphate(2-) <=> acetyl-CoA(4-) + phosphate  (intracellular)
   Genes: ECED1_2761 or ECED1_2891 or MetaCyc_GJCU_2928_MONOMER or MetaCyc_GJCU_2792_MONOMER
   KEGG R00230

28. Acetyl-CoA:carbon-dioxide ligase (ADP-forming), EC 6.4.1.2
   H(+) + malonyl-CoA(5-) + ADP + phosphate <=> acetyl-CoA(4-) + ATP + bicarbonate  (intracellular)
   Genes: ECED1_0191 or ECED1_2780 or ECED1_3906 or ECED1_3907
   KEGG R00742

29. 3-Hydroxypropionyl-CoA hydro-lyase, EC 4.2.1.116, 4.2.1.17
   H2O + acryloyl-CoA(4-) <=> 3-hydroxypropanoyl-CoA(4-)  (intracellular)
   Genes: ECED1_2804 or ECED1_4548
   KEGG R03045

Genes: ECED1_4797, MetaCyc_GJCU_4844_MONOMER, ECED1_0697, ECED1_0698, ECED1_4773, ECED1_4774, ECED1_1810, ECED1_1811, ECED1_4855, MetaCyc_GJCU_1831_MONOMER, MetaCyc_GJCU_1832_MONOMER, MetaCyc_GJCU_4900_MONOMER, ECED1_0122, ECED1_0735, MetaCyc_GJCU_127_MONOMER, ECED1_3886, MetaCyc_GJCU_3936_MONOMER, ECED1_2804, ECED1_4548, ECED1_2691, ECED1_3301, ECED1_1667, ECED1_1164, ECED1_2761, ECED1_2891, MetaCyc_GJCU_2928_MONOMER, MetaCyc_GJCU_2792_MONOMER, ECED1_2760, MetaCyc_GJCU_2080_MONOMER, MetaCyc_GJCU_2791_MONOMER, MetaCyc_GJCU_3499_MONOMER, MetaCyc_GJCU_3826_MONOMER, ECED1_1280, ECED1_4661, ECED1_4063, ECED1_1904, ECED1_1875, ECED1_2059, MetaCyc_GJCU_1927_MONOMER, ECED1_0191, ECED1_2780, ECED1_3906, ECED1_3907, ECED1_0300, ECED1_0691, ECED1_0692, ECED1_0693, ECED1_0694, ECED1_4940, ECED1_4941, ECED1_4942, ECED1_4943, ECED1_4647, MetaCyc_GJCU_4690_MONOMER, ECED1_0549, MetaCyc_GJCU_553_MONOMER, ECED1_2054, ECED1_2924, ECED1_4713, ECED1_0118, ECED1_0119, ECED1_0120, ECED1_0787, ECED1_0930, ECED1_3461, ECED1_3779, ECED1_4656, ECED1_4772, ECED1_1561, ECED1_0689, ECED1_0612, ECED1_0613, ECED1_0614, ECED1_0695, ECED1_0696, ECED1_4771, ECED1_1624, ECED1_1626, ECED1_1627, ECED1_4595, ECED1_4596, ECED1_4597, ECED1_4812